One subsystem of AGORA2 Staphylococcus lugdunensis N920143, a genome-scale metabolic model of Staphylococcus lugdunensis N920143, version 2.01: 23 reactions and 33 genes.

- L-aspartate + ATP -> 4-Phospho-L-aspartate + ADP in the cytosol. aspartate kinase, irreversible, encoded by 1034809.4.1467.peg or 1034809.4.1553.peg.
- L-Aspartate 4-semialdehyde + NADP+ + phosphate <-> 4-Phospho-L-aspartate + H+ + NADPH in the cytosol. aspartate-semialdehyde dehydrogenase (EC 1.2.1.11), encoded by 1034809.4.1468_2.peg.
- Choline + NAD+ -> betaine aldehyde + H+ + NADH in the cytosol. choline dehydrogenase (EC 1.1.1.-, 1.1.1.1), encoded by (SLUG_RS01790 or WP_002478544.1) or (SLUG_RS11080 or WP_002478604.1 or WP_002478916.1).
- betaine aldehyde + H2O + NAD+ -> glycine betaine + 2 H+ + NADH in the cytosol. betaine-aldehyde dehydrogenase (EC 1.2.1.8), encoded by SLUG_RS01785.
- betaine aldehyde + H2O + NADP+ -> glycine betaine + 2 H+ + NADPH in the cytosol. betaine-aldehyde dehydrogenase (EC 1.2.1.8), encoded by SLUG_RS01785.
- H+ + 3-hydroxypyruvate + NADH <-> D-glycerate + NAD+ in the cytosol. glycerate dehydrogenase (EC 1.1.1.29), encoded by (SLUG_RS09715 or SLUG_RS03515) or (SLUG_RS09715 or SLUG_RS03515) or (SLUG_RS03515 or SLUG_RS09715).
- H+ + 3-hydroxypyruvate + NADPH <-> D-glycerate + NADP+ in the cytosol. Glycerate dehydrogenase (NADP) (EC 1.1.1.79, 1.1.1.81), encoded by (SLUG_RS03515 or SLUG_RS09715) or (SLUG_RS03515 or SLUG_RS09715).
- L-homoserine + NAD+ <-> L-Aspartate 4-semialdehyde + H+ + NADH in the cytosol. homoserine dehydrogenase (NADH) (EC 1.1.1.3), encoded by 1034809.4.1552.peg.
- L-homoserine + NADP+ <-> L-Aspartate 4-semialdehyde + H+ + NADPH in the cytosol. homoserine dehydrogenase (NADPH) (EC 1.1.1.3), encoded by 1034809.4.1552.peg.
- ATP + L-homoserine -> ADP + H+ + O-phosphonato-L-homoserine(2-) in the cytosol. homoserine kinase (EC 2.7.1.39), encoded by 1034809.4.1550_6.peg.
- H2O + O-phosphonato-L-homoserine(2-) -> phosphate + L-threonine in the cytosol. Threonine Synthase (EC 4.2.3.1), encoded by 1034809.4.1551.peg.
- L-threonine -> Acetaldehyde + Glycine in the cytosol. Threonine aldolase, encoded by 1034809.4.1563.peg.
- Glycine + H+ + Lipoylprotein -> S-Aminomethyldihydrolipoylprotein + CO2 in the cytosol. glycine-cleavage complex (EC 1.4.4.2), encoded by SLUG_RS06950 or SLUG_RS06945.
- S-Aminomethyldihydrolipoylprotein + 5,6,7,8-Tetrahydrofolate -> Dihydrolipolprotein + 5,10-Methylenetetrahydrofolate + Ammonium in the cytosol. glycine cleavage complex (EC 2.1.2.10), encoded by (SLUG_RS06940 and SLUG_RS10030) or (SLUG_RS09015 or WP_002478377.1).
- Dihydrolipolprotein + NAD+ -> H+ + Lipoylprotein + NADH in the cytosol. glycine-cleavage complex (EC 1.8.1.4), encoded by merA or (SLUG_RS10030 and unknown gene) or (SLUG_RS10030 and SLUG_RS06945 and SLUG_RS06950).
- L-serine + 5,6,7,8-Tetrahydrofolate <-> Glycine + H2O + 5,10-Methylenetetrahydrofolate in the cytosol. Glycine Hydroxymethyltransferase, Reversible (EC 2.1.2.1), encoded by 1034809.4.943.peg.
- Acetyl-CoA + Glycine -> L-2-amino-3-oxobutanoic acid + CoA in the cytosol. glycine C-acetyltransferase irreversible, encoded by 1034809.4.2244_4.peg.
- NAD+ + L-threonine -> L-2-amino-3-oxobutanoic acid + H+ + NADH in the cytosol. L-threonine dehydrogenase (EC 1.1.1.103), encoded by 1034809.4.2237.peg.
- L-threonine -> 2-Oxobutanoate + Ammonium in the cytosol. L-Threonine Deaminase (EC 4.3.1.19), encoded by 1034809.4.2234_2.peg or 1034809.4.987_3.peg.
- 3-Phospho-D-glycerate + NAD+ <-> 3-phosphonatooxypyruvate(3-) + H+ + NADH in the cytosol. 3-Phospho-D-glycerateNAD+ 2-oxidoreductase (EC 1.1.1.95), encoded by 1034809.4.1093.peg or 1034809.4.1191.peg or 1034809.4.715.peg.
- 3-phosphonatooxypyruvate(3-) + L-glutamate -> 2-Oxoglutarate + O-Phospho-L-serine in the cytosol. Phosphoserine Transaminase (EC 2.6.1.52), encoded by 1034809.4.1192_3.peg.
- H2O + O-Phospho-L-serine -> phosphate + L-serine in the cytosol. Phosphoserine Phosphatase (L-Serine) (EC 3.1.3.3), encoded by 1034809.4.1190_4.peg.
- Hydrogen sulfide + L-serine -> L-cysteine + H2O in the cytosol. L-Serine hydro-lyase (adding homocysteine), encoded by SLUG_RS11900.

Subsystem: Glycine, serine, alanine, and threonine metabolism